NP_bin_56_pep (JianfengLiu1/Biohydrogen_GEMs_iMeta): genome-scale metabolic model of an organism or community that the file does not name
File NP_bin_56_pep.xml in the GitHub repository JianfengLiu1/Biohydrogen_GEMs_iMeta.

The model has 988 reactions, 744 metabolites and 325 genes. Metabolites by compartment: cytosol 516, extracellular space 155, periplasm 73.
The model file names no subsystems; reactions are grouped by the subsystem or pathway that their identifiers have in BiGG, VMH, KEGG or MetaCyc, so a group may be only a fragment of its pathway.

Subsystems (reactions, genes):
- Exchange and demand reactions: 158, 0
- Transport: 72, 30
- Cofactor and Prosthetic Group Biosynthesis: 70, 39
- Nucleotide Salvage Pathway: 61, 21
- Alternate Carbon Metabolism: 39, 25
- Transport, Inner Membrane: 35, 9
- Amino Acid Metabolism: 31, 6
- Glycerophospholipid metabolism: 27, 6
- Purine and Pyrimidine Biosynthesis: 26, 19
- Cell Envelope Biosynthesis: 23, 15
- Inorganic Ion Transport and Metabolism: 20, 4
- Transport, Outer Membrane Porin: 19, 0
- Tyrosine, Tryptophan, and Phenylalanine Metabolism: 19, 13
- Arginine and proline metabolism: 18, 11
- Transport, extracellular: 16, 4
- Glycolysis / Gluconeogenesis: 16, 17
- Valine, leucine, and isoleucine metabolism: 14, 10
- Reactions with no subsystem: 14, 5
- Methionine Metabolism: 13, 11
- Pentose phosphate pathway: 13, 10
- Folate Metabolism: 12, 10
- Threonine and Lysine Metabolism: 12, 11
- Oxidative Phosphorylation: 12, 14
- Cysteine Metabolism: 11, 8
- Murein Recycling: 11, 5
- Murein Biosynthesis: 11, 7
- Histidine metabolism: 10, 10
- Cofactor and Prosthetic Group Metabolism: 9, 8
- Purine metabolism: 8, 5
- Metabolite Repair: 8, 1
- Alanine and Aspartate Metabolism: 7, 7
- Nitrogen metabolism: 7, 5
- Citric Acid Cycle: 6, 2
- Glutamate metabolism: 6, 4
- Aromatic Compound degradation: 5, 0
- Fructose and mannose metabolism: 5, 4
- Amino acids and related molecules: 5, 5
- Glycine and Serine Metabolism: 5, 6
- Vitamins and Cofactor Biosynthesis: 5, 4
- Butanoate metabolism: 4, 1
- Pyruvate metabolism: 4, 3
- Selenoamino acid metabolism: 4, 3
- Transport, Outer Membrane: 4, 1
- Galactose metabolism: 4, 3
- Stickland Reaction: 4, 1
- Glycolysis: 3, 2
- Membrane Lipid Metabolism: 3, 4
- Lysine biosynthesis: 3, 1
- Cell Envelope Biosynthesis, Cellulose Metabolism: 3, 0
- Nucleotide Metabolism: 3, 1
- Folate biosynthesis: 3, 2
- Fatty Acid Metabolism: 3, 0
- One carbon pool by folate: 3, 3
- Glyoxylate and dicarboxylate metabolism: 3, 2
- Mannan Metabolism: 3, 1
- Nucleotides and nucleic acids: 2, 3
- Secondary transporters: 2, 0
- Nucleotides: 2, 2
- Central Metabolism: 2, 1
- Iron uptake and metabolism: 2, 0
- Membrane bioenergetics: 2, 2
- Oxidoreduction of electron transfer metabolites: 2, 4
- Glycine, serine and threonine metabolism: 2, 3
- Transport of unknown mechanism: 2, 0
- Transport, solvent extrusion: 2, 3
- Amino acid metabolism: Valine, Leucine and Isoleucine biosynthesis: 2, 1
- Fatty acid synthesis: 2, 4
- ATP-driven transport: 2, 2
- Biomass and maintenance functions: 2, 1
- Valine, leucine and isoleucine degradation: 2, 1
- Anaplerotic Reactions: 2, 1
- Thiamine metabolism: 2, 1
- Heavy Metal Tolerance: 2, 1
- Alternate Carbon, Butanediol Metabolism: 1, 1
- Coenzymes and prosthetic groups: 1, 2
- IMP Biosynthesis: 1, 1
- Glycerolipid metabolism: 1, 0
- Sulfur metabolism: 1, 0
- Ubiquinone and other terpenoid-quinone biosynthesis: 1, 0
- Cofactor and Prosthetic Group Biosynthesis, Pantothenate and CoA Biosynthesis: 1, 0
- Nicotinate and nicotinamide metabolism: 1, 1
- ROS Detoxification: 1, 1
- Alternate Carbon and Nitrogen source, D Amino acids Metabolism: 1, 0
- Energy Metabolism: 1, 2
- Glyoxylate Metabolism: 1, 0
- Riboflavin metabolism: 1, 1
- Citrate cycle (TCA cycle): 1, 1
- Inorganic polyphosphates metabolism: 1, 0
- Fatty acid elongation: 1, 4
- Alternate Carbon: 1, 0
- Terpenoid backbone biosynthesis: 1, 1
- Cofactor and Prosthetic Group Biosynthesis, Terpenoid backbone biosynthesis: 1, 0
- NAD Metabolism: 1, 1
- Other: 1, 0
- TCA cycle: 1, 1
- Porphyrin and chlorophyll metabolism: 1, 0
- Calvin cycle/Pentose phosphate pathway: 1, 1
- CoA Biosynthesis: 1, 1
- Pentose and glucuronate interconversions: 1, 1
- Carbohydrates and related molecules: 1, 0
- Phosphate and sulfur: 1, 0
- Carbohydrate Metabolism: 1, 1
- PEP-dependent transporter: 1, 0
- Tryptophan metabolism: 1, 1
- Aminosugar metabolism: 1, 1
- Cell Wall/Membrane/Envelope Metabolism: 1, 1
- Phenylalanine, tyrosine and tryptophan biosynthesis: 1, 0
- Wood Ljungadhl Pathway: 1, 0
- Energy Production and Conversion: 1, 0
- Cofactor and Prosthetic Group Biosynthesis, Thiamine Metabolism: 1, 0
- Intracellular demand: 1, 0
- Pyrimidine metabolism: 1, 0

Biomass reaction Biomass reaction: 0.000223 10-Formyltetrahydrofolate + 0.513689 L-Alanine + 0.000223 S-Adenosyl-L-methionine + 0.295792 L-Arginine + 0.241055 L-Asparagine + 0.241055 L-Aspartate + 54.1248 ATP + 0.005205 Calcium + 0.005205 Chloride + 0.000576 Coenzyme A + 0.0001 Co2+ + 0.133508 CTP + 0.000709 Copper + 0.09158 L-Cysteine + 0.026166 DATP + 0.027017 DCTP + 0.027017 DGTP + 0.026166 DTTP + 0.000223 Flavin adenine dinucleotide oxidized + 0.006715 Fe2+ + 0.007808 Iron (Fe3+) + 0.26316 L-Glutamine + 0.26316 L-Glutamate + 0.612638 Glycine + 0.215096 GTP + 48.6015 H2O + 0.094738 L-Histidine + 0.290529 L-Isoleucine + 0.195193 Potassium + 0.450531 L-Leucine + 0.343161 L-Lysine + 0.153686 L-Methionine + 0.008675 Magnesium + 0.000223 5,10-Methylenetetrahydrofolate + 0.000691 Manganese + 0.0001 Menaquinol 8 + 0.001831 Nicotinamide adenine dinucleotide + 0.000447 Nicotinamide adenine dinucleotide phosphate + 0.185265 L-Phenylalanine + 0.221055 L-Proline + 0.000223 Pyridoxal 5'-phosphate + 0.000223 Riboflavin C17H20N4O6 + 0.215792 L-Serine + 0.004338 Sulfate + 0.000223 5,6,7,8-Tetrahydrofolate + 0.000223 Thiamine diphosphate + 0.253687 L-Threonine + 0.056843 L-Tryptophan + 0.137896 L-Tyrosine + 0.1 Undecaprenyl-diphospho-N-acetylmuramoyl-(N-acetylglucosamine)-L-ala-D-glu-meso-2,6-diaminopimeloyl-D-ala-D-ala + 0.144104 UTP + 0.423162 L-Valine + 0.000341 Zinc => 53.95 ADP + 53.95 H+ + 53.9457 Phosphate + 0.773903 Diphosphate